# Cardiolipin Biosynthesis CL(11:0/11:0/i-14:0/18:0) (SMP0606680)

Organism: Rattus norvegicus
Category: Metabolite Pathway / Metabolic
Propagated by homology from SMP0182833

## Summary
Cardiolipin (CL) is an important component of the inner mitochondrial membrane where it constitutes about 20% of the total lipid composition. It is essential for the optimal function of numerous enzymes that are involved in mitochondrial energy metabolism (Wikipedia). Cardiolipin biosynthesis occurs mainly in the mitochondria, but there also exists an alternative synthesis route for CDP-diacylglycerol that takes place in the endoplasmic reticulum. This second route may supplement this pathway. All membrane-localized enzymes are coloured dark green in the image. First, dihydroxyacetone phosphate (or glycerone phosphate) from glycolysis is used by the cytosolic enzyme glycerol-3-phosphate dehydrogenase [NAD(+)] to synthesize sn-glycerol 3-phosphate. Second, the mitochondrial outer membrane enzyme glycerol-3-phosphate acyltransferase esterifies an acyl-group to the sn-1 position of sn-glycerol 3-phosphate to form 1-acyl-sn-glycerol 3-phosphate (lysophosphatidic acid or LPA). Third, the enzyme 1-acyl-sn-glycerol-3-phosphate acyltransferase converts LPA into phosphatidic acid (PA or 1,2-diacyl-sn-glycerol 3-phosphate) by esterifying an acyl-group to the sn-2 position of the glycerol backbone. PA is then transferred to the inner mitochondrial membrane to continue cardiolipin synthesis. Fourth, magnesium-dependent phosphatidate cytidylyltransferase catalyzes the conversion of PA into CDP-diacylglycerol. Fifth, CDP-diacylglycerol--glycerol-3-phosphate 3-phosphatidyltransferase synthesizes phosphatidylglycerophosphate (PGP). Sixth, phosphatidylglycerophosphatase and protein-tyrosine phosphatase dephosphorylates PGP to form phosphatidylglycerol (PG). Last, cardiolipin synthase catalyzes the synthesis of cardiolipin by transferring a phosphatidyl group from a second CDP-diacylglycerol to PG. It requires a divalent metal cation cofactor.

## References
PMID 15057822, PMID 22673903, PMID 15489334, PMID 15632090